One subsystem of Nitrosomonas_europaea_ATCC_19718_SEED_model (chaplenf/microBiome-v3.4), a genome-scale metabolic model of Nitrosomonas europaea ATCC 19718: 18 reactions and 3 genes.
The model file names no subsystems; reactions are grouped by the subsystem or pathway that their identifiers have in BiGG, VMH, KEGG or MetaCyc, so a group may be only a fragment of its pathway.

- Acetyl-CoA + Octanoyl-CoA <=> CoA + 3-Oxodecanoyl-CoA in the cytosol. Octanoyl-CoA:acetyl-CoA C-acyltransferase (EC 2.3.1.16), encoded by peg.1466 or peg.2163.
- NADH_C21H27N7O14P2 + (S)-Hydroxydecanoyl-CoA <=> NADH + H+ + 3-Oxodecanoyl-CoA in the cytosol. (S)-Hydroxydecanoyl-CoA:NAD+ oxidoreductase (EC 1.1.1.35), encoded by peg.1467.
- NADH_C21H27N7O14P2 + (S)-3-Hydroxytetradecanoyl-CoA <=> NADH + H+ + 3-Oxotetradecanoyl-CoA in the cytosol. (S)-3-Hydroxytetradecanoyl-CoA:NAD+ oxidoreductase (EC 1.1.1.35), encoded by peg.1467.
- Acetyl-CoA + Lauroyl-CoA <=> CoA + 3-Oxotetradecanoyl-CoA in the cytosol. Lauroyl-CoA:acetyl-CoA C-acyltransferase (EC 2.3.1.16), encoded by peg.1466 or peg.2163.
- (S)-Hydroxyoctanoyl-CoA <=> H2O + (2E)-Octenoyl-CoA in the cytosol. (S)-Hydroxyoctanoyl-CoA hydro-lyase (EC 4.2.1.17), encoded by peg.1467.
- (S)-3-Hydroxydodecanoyl-CoA <=> H2O + (2E)-Dodecenoyl-CoA in the cytosol. (S)-3-Hydroxydodecanoyl-CoA hydro-lyase (EC 4.2.1.17), encoded by peg.1467.
- NADH_C21H27N7O14P2 + (S)-3-Hydroxydodecanoyl-CoA <=> NADH + H+ + 3-Oxododecanoyl-CoA in the cytosol. (S)-3-Hydroxydodecanoyl-CoA:NAD+ oxidoreductase (EC 1.1.1.35), encoded by peg.1467.
- Acetyl-CoA + Decanoyl-CoA <=> CoA + 3-Oxododecanoyl-CoA in the cytosol. Decanoyl-CoA:acetyl-CoA C-acyltransferase (EC 2.3.1.16), encoded by peg.1466 or peg.2163.
- NADH_C21H27N7O14P2 + (S)-Hydroxyoctanoyl-CoA <=> NADH + H+ + 3-Oxooctanoyl-CoA in the cytosol. (S)-Hydroxyoctanoyl-CoA:NAD+ oxidoreductase (EC 1.1.1.35), encoded by peg.1467.
- Acetyl-CoA + Hexanoyl-CoA <=> CoA + 3-Oxooctanoyl-CoA in the cytosol. Hexanoyl-CoA:acetyl-CoA C-acyltransferase (EC 2.3.1.16), encoded by peg.1466 or peg.2163.
- NADH_C21H27N7O14P2 + (S)-3-Hydroxyhexadecanoyl-CoA <=> NADH + H+ + 3-Oxopalmitoyl-CoA in the cytosol. (S)-3-Hydroxyhexadecanoyl-CoA:NAD+ oxidoreductase (EC 1.1.1.35), encoded by peg.1467.
- Acetyl-CoA + Myristoyl-CoA <=> CoA + 3-Oxopalmitoyl-CoA in the cytosol. myristoyl-CoA:acetylCoA C-myristoyltransferase (EC 2.3.1.16), encoded by peg.1466 or peg.2163.
- (S)-3-Hydroxyhexadecanoyl-CoA <=> H2O + (2E)-Hexadecenoyl-CoA in the cytosol. (S)-3-Hydroxyhexadecanoyl-CoA hydro-lyase (EC 4.2.1.17), encoded by peg.1467.
- NADH_C21H27N7O14P2 + (S)-Hydroxyhexanoyl-CoA <=> NADH + H+ + 3-Oxohexanoyl-CoA in the cytosol. (S)-Hydroxyhexanoyl-CoA:NAD+ oxidoreductase (EC 1.1.1.35), encoded by peg.1467.
- Acetyl-CoA + Butyryl-CoA <=> CoA + 3-Oxohexanoyl-CoA in the cytosol. Acetyl-CoA:acetyl-CoA C-acetyltransferase (EC 2.3.1.9), encoded by peg.1466 or peg.2163.
- (S)-3-Hydroxytetradecanoyl-CoA <=> H2O + (2E)-Tetradecenoyl-CoA in the cytosol. (S)-3-Hydroxytetradecanoyl-CoA hydro-lyase (EC 4.2.1.17), encoded by peg.1467.
- (S)-Hydroxydecanoyl-CoA <=> H2O + (2E)-Decenoyl-CoA in the cytosol. (S)-Hydroxydecanoyl-CoA hydro-lyase (EC 4.2.1.17), encoded by peg.1467.
- (S)-Hydroxyhexanoyl-CoA <=> H2O + (2E)-Hexenoyl-CoA in the cytosol. (S)-Hydroxyhexanoyl-CoA hydro-lyase (EC 4.2.1.17), encoded by peg.1467.

Subsystem: Fatty acid elongation